One subsystem of BiGG (Jingyi-Cai/OptME), a genome-scale metabolic model of an organism or community that the file does not name: 2863 reactions (part 12 of 15).
The model file names no subsystems; reactions are grouped by the subsystem or pathway that their identifiers have in BiGG, VMH, KEGG or MetaCyc, so a group may be only a fragment of its pathway.

- Superoxide anion [cytosol] ⇌ Superoxide anion [extracellular space]. Superoxide anion transport via diffusion (extracellular), no gene assigned.
- 9-O-Acetylated GD3 (homo sapiens) [cytosol] ⇌ 9-O-Acetylated GD3 (homo sapiens) [extracellular space]. Oagd3 hs transport, no gene assigned.
- 9-O-Acetylated GT3 (homo sapiens) [cytosol] ⇌ 9-O-Acetylated GT3 (homo sapiens) [extracellular space]. Oagt3 hs transport, no gene assigned.
- Omeprazole c [extracellular space] ⇌ Omeprazole c [cytosol]. Xenobiotic transport, no gene assigned.
- Naphthalene epoxide [extracellular space] ⇌ Naphthalene epoxide [cytosol]. Xenobiotic transport, no gene assigned.
- Perillyl alcohol [extracellular space] ⇌ Perillyl alcohol [cytosol]. Xenobiotic transport, no gene assigned.
- Phytanic acid [extracellular space] ⇌ Phytanic acid [cytosol]. Fatty acid transport via diffusion, no gene assigned.
- 2 Sodium [extracellular space] + Phosphate [extracellular space] ⇌ 2 Sodium [cytosol] + Phosphate [cytosol]. Phosphate transport in/out via two Na+ symporter, no gene assigned.
- Pyridoxamine [extracellular space] ⇌ Pyridoxamine [cytosol]. Pyridoxamine transport via diffusion, no gene assigned.
- Pyridoxine [extracellular space] ⇌ Pyridoxine [cytosol]. Pyridoxine transport via diffusion, no gene assigned.
- Pyridoxal [extracellular space] ⇌ Pyridoxal [cytosol]. Pyridoxal transport via diffusion, no gene assigned.
- Fatty acid 11-cis-retinol [cytosol] → Fatty acid 11-cis-retinol [extracellular space]. Fatty acid retinol efflux (11-cis), no gene assigned.
- Retinoyl glucuronide [cytosol] → Retinoyl glucuronide [extracellular space]. Retinoyl glucuronide efflux, no gene assigned.
- All-trans-Retinol [extracellular space] → All-trans-Retinol [cytosol]. Retinol transport via faciliated diffusion, no gene assigned.
- R total 2 position [extracellular space] ⇌ R total 2 position [cytosol]. RTOTAL2 transport, no gene assigned.
- R total 3 position [extracellular space] ⇌ R total 3 position [cytosol]. RTOTAL3 transport, no gene assigned.
- PA6 [Golgi apparatus] → PA6 [extracellular space]. S2l2fn2m2masn transport, Golgi to extracellular, no gene assigned.
- Sarcosine [extracellular space] → Sarcosine [cytosol]. Sarcosine transport (extracellular to cytosol), no gene assigned.
- 3 Sodium [extracellular space] + Selenate [extracellular space] ⇌ 3 Sodium [cytosol] + Selenate [cytosol]. Selenate transport via sodium symport, no gene assigned.
- Sphingosylphosphorylcholine (homo sapiens) [cytosol] ⇌ Sphingosylphosphorylcholine (homo sapiens) [extracellular space]. Sphingosylphosphorylcholine transport (diffusion), no gene assigned.
- Sphinganine 1 phosphate [cytosol] ⇌ Sphinganine 1 phosphate [extracellular space]. Sph1p transport, no gene assigned.
- D-Tagatose [extracellular space] → D-Tagatose [cytosol]. D-tagatose uptake via diffusion, no gene assigned.
- Triacylglycerol (homo sapiens) [extracellular space] ⇌ Triacylglycerol (homo sapiens) [cytosol]. Triacylglycerol Transport, no gene assigned.
- Paclitaxel [extracellular space] ⇌ Paclitaxel [cytosol]. Xenobiotic transport, no gene assigned.
- Triiodothyronine sulfate [cytosol] → Triiodothyronine sulfate [extracellular space]. Triiodothyronine sulfate transport (diffusion), no gene assigned.
- ATP [cytosol] + H2O [cytosol] + Testosterone 3-glucosiduronic acid [cytosol] → ADP [cytosol] + H+ [cytosol] + Phosphate [cytosol] + Testosterone 3-glucosiduronic acid [extracellular space]. Glucuronidated compound transport, no gene assigned.
- Tststerones c [cytosol] ⇌ Tststerones c [extracellular space]. Sulfonated testosterone transport, no gene assigned.
- Thromboxane A2 [extracellular space] ⇌ Thromboxane A2 [cytosol]. Thromboxane A2 transport, no gene assigned.
- Vitamin D2; ergocalciferol [cytosol] → Vitamin D2; ergocalciferol [extracellular space]. Vitamin D2 release, no gene assigned.
- Omega hydroxy dodecanoate (n-C12:0) [extracellular space] ⇌ Omega hydroxy dodecanoate (n-C12:0) [cytosol]. Xenobiotic transport, no gene assigned.
- Cholesterol ester [extracellular space] ⇌ Cholesterol ester [cytosol]. Cholesterol ester transporter, no gene assigned.
- 7-alpha,25-Dihydroxycholesterol [cytosol] ⇌ 7-alpha,25-Dihydroxycholesterol [extracellular space]. 25 trihydroxy cholesterol transport, no gene assigned.
- 7-alpha,27-Dihydroxycholesterol [cytosol] ⇌ 7-alpha,27-Dihydroxycholesterol [extracellular space]. 27 trihydroxy cholesterol transport, no gene assigned.
- 5-Fluorouracil [extracellular space] ⇌ 5-Fluorouracil [cytosol]. Nucleobase transport, fluorouracil (extracellular), no gene assigned.
- 6-Mercaptopurine [extracellular space] ⇌ 6-Mercaptopurine [cytosol]. Nucleobase transport, 6-mercaptopurine (extracellular), no gene assigned.
- Lidocaine [extracellular space] ⇌ Lidocaine [cytosol]. Lidocaine transport (extracellular), no gene assigned.
- Monoethylglycinexylidide [extracellular space] ⇌ Monoethylglycinexylidide [cytosol]. Monoethylglycinexylidide transport (extracellular), no gene assigned.
- ATP [cytosol] + H2O [cytosol] + 1-Phosphatidyl-D-myo-inositol (1-(11Z)-octadecenoyl,2-hexadecanoyl, 18:1(11Z)/16:0) [cytosol] → ADP [cytosol] + H+ [cytosol] + 1-Phosphatidyl-D-myo-inositol (1-(11Z)-octadecenoyl,2-hexadecanoyl, 18:1(11Z)/16:0) [extracellular space] + Phosphate [cytosol]. Aminophospholipid translocase (pail18111Z160), extracellular, no gene assigned.
- ATP [cytosol] + H2O [cytosol] + 1-Phosphatidyl-D-myo-inositol (1-(9Z)-octadecenoyl,2-hexadecanoyl, 18:1(9Z)/16:0) [cytosol] → ADP [cytosol] + H+ [cytosol] + 1-Phosphatidyl-D-myo-inositol (1-(9Z)-octadecenoyl,2-hexadecanoyl, 18:1(9Z)/16:0) [extracellular space] + Phosphate [cytosol]. Aminophospholipid translocase (pail1819Z160), extracellular, no gene assigned.
- ATP [cytosol] + H2O [cytosol] + Phosphatidylethanolamine (18:0/18:1(9Z)) [cytosol] → ADP [cytosol] + H+ [cytosol] + Phosphatidylethanolamine (18:0/18:1(9Z)) [extracellular space] + Phosphate [cytosol]. Aminophospholipid translocase (pe1801819Z), extracellular, no gene assigned.
- ATP [cytosol] + H2O [cytosol] + Phosphatidylethanolamine (18:1(9Z)/18:2(9Z,12Z)) [cytosol] → ADP [cytosol] + H+ [cytosol] + Phosphatidylethanolamine (18:1(9Z)/18:2(9Z,12Z)) [extracellular space] + Phosphate [cytosol]. Aminophospholipid translocase (pe1819Z1829Z12Z), extracellular, no gene assigned.
- ATP [cytosol] + H2O [cytosol] + Phosphatidylethanolamine (18:1(9Z)/18:3(5Z,9Z,12Z)) [cytosol] → ADP [cytosol] + H+ [cytosol] + Phosphatidylethanolamine (18:1(9Z)/18:3(5Z,9Z,12Z)) [extracellular space] + Phosphate [cytosol]. Aminophospholipid translocase (pe1819Z1835Z9Z12Z), extracellular, no gene assigned.
- ATP [cytosol] + H2O [cytosol] + Phosphatidylglycerol (1-(11Z)-octadecenoyl,2-hexadecanoyl, 18:1(11Z)/16:0) [cytosol] → ADP [cytosol] + H+ [cytosol] + Phosphatidylglycerol (1-(11Z)-octadecenoyl,2-hexadecanoyl, 18:1(11Z)/16:0) [extracellular space] + Phosphate [cytosol]. Aminophospholipid translocase (pg18111Z160), extracellular, no gene assigned.
- ATP [cytosol] + H2O [cytosol] + Phosphatidylglycerol (1-(9Z)-octadecenoyl,2-hexadecanoyl, 18:1(9Z)/16:0) [cytosol] → ADP [cytosol] + H+ [cytosol] + Phosphatidylglycerol (1-(9Z)-octadecenoyl,2-hexadecanoyl, 18:1(9Z)/16:0) [extracellular space] + Phosphate [cytosol]. Aminophospholipid translocase (pg1819Z160), extracellular, no gene assigned.
- ATP [cytosol] + H2O [cytosol] + Phosphatidylglycerophosphate (1-(9Z)-octadecenoyl,2-hexadecanoyl, 18:1(9Z)/16:0) [cytosol] → ADP [cytosol] + H+ [cytosol] + Phosphatidylglycerophosphate (1-(9Z)-octadecenoyl,2-hexadecanoyl, 18:1(9Z)/16:0) [extracellular space] + Phosphate [cytosol]. Aminophospholipid translocase (pgp1819Z160), extracellular, no gene assigned.
- Tegafur [extracellular space] ⇌ Tegafur [cytosol]. Nucleobase transport, tegafur (extracellular), no gene assigned.
- Thioguanine [extracellular space] ⇌ Thioguanine [cytosol]. Nucleobase transport, thioguanine (extracellular), no gene assigned.
- D-Fructose [extracellular space] → D-Fructose [cytosol]. D-fructose transport in via uniport, no gene assigned.
- H+ [extracellular space] ⇌ H+ [cytosol]. Proton diffusion, no gene assigned.
- 3 3-Methoxytyramine [cytosol] + 2 ATP [cytosol] + 2 H2O [cytosol] → 3 3-Methoxytyramine [extracellular space] + 2 ADP [cytosol] + 2 H+ [cytosol] + 2 Phosphate [cytosol]. 3-Methoxytyramine secretion via secretory vesicle (ATP driven), no gene assigned.
- 3-Methoxytyramine [cytosol] ⇌ 3-Methoxytyramine [extracellular space]. Transport of 3-Methoxytyramine, Diffusion, no gene assigned.
- 3-(4-Hydroxyphenyl)pyruvate [extracellular space] ⇌ 3-(4-Hydroxyphenyl)pyruvate [cytosol]. Transport of 3-(4-hydroxyphenyl)pyruvate, no gene assigned.
- 4-Methyl-2-oxopentanoate [extracellular space] ⇌ 4-Methyl-2-oxopentanoate [cytosol]. Transport of 4-methyl-2-oxopentanoate, no gene assigned.
- 5-Methylthioadenosine [extracellular space] ⇌ 5-Methylthioadenosine [cytosol]. Transport of 5-S-methyl-5-thioadenosine, no gene assigned.
- 5-Oxoproline [extracellular space] + 2 Sodium [extracellular space] ⇌ 5-Oxoproline [cytosol] + 2 Sodium [cytosol]. Transport of 5-oxoprolinate, no gene assigned.
- Type IIIA glycolipid [extracellular space] ⇌ Type IIIA glycolipid [cytosol]. Blood group intracellular transport, no gene assigned.
- Sialyl (1,3) sialyl (2,6) galactosylgloboside [cytosol] ⇌ Sialyl (1,3) sialyl (2,6) galactosylgloboside [extracellular space]. Acn13acngalgbside hs transport, no gene assigned.
- 3',8'-LD1 [extracellular space] ⇌ 3',8'-LD1 [cytosol]. Blood group intracellular transport, no gene assigned.
- Disialyl galactosylgloboside [cytosol] ⇌ Disialyl galactosylgloboside [extracellular space]. Acnacngalgbside hs transport, no gene assigned.
- L-Ascorbate [extracellular space] + ATP [cytosol] + H2O [cytosol] + 2 Sodium [extracellular space] → ADP [cytosol] + L-Ascorbate [cytosol] + H+ [cytosol] + 2 Sodium [cytosol] + Phosphate [cytosol]. Transport of L-Ascorbate by SVCT1 or SVCT2 transporter, no gene assigned.
- L-Carnosine [extracellular space] + H+ [extracellular space] → L-Carnosine [cytosol] + H+ [cytosol]. Transport of L-Carnosine by the apical PEPT1 amino acid transporters across the brush border cells of the enterocytes of the intestine and renal cells, no gene assigned.
- N-Carbamoyl-L-aspartate [extracellular space] ⇌ N-Carbamoyl-L-aspartate [cytosol]. Transport of N-carbamoyl-L-aspartate, no gene assigned.
- Ubiquinone-10 [extracellular space] ⇌ Ubiquinone-10 [cytosol]. Transport of q10, no gene assigned.
- Diglyceride [extracellular space] ⇌ Diglyceride [cytosol]. Diacylglycerol transport, no gene assigned.
- Digalactosylceramidesulfate [cytosol] ⇌ Digalactosylceramidesulfate [extracellular space]. Digalsgalside hs transport, no gene assigned.
- III3Fuc-nLc6Cer [extracellular space] ⇌ III3Fuc-nLc6Cer [cytosol]. Blood group intracellular transport, no gene assigned.
- Lea glycolipid [extracellular space] ⇌ Lea glycolipid [cytosol]. Blood group intracellular transport, no gene assigned.
- IV3-a-NeuAc,III3-a-Fuc-nLc4Cer [extracellular space] ⇌ IV3-a-NeuAc,III3-a-Fuc-nLc4Cer [cytosol]. Blood group intracellular transport, no gene assigned.
- Lacto-N-fucopentaosyl III ceramide [extracellular space] ⇌ Lacto-N-fucopentaosyl III ceramide [cytosol]. Blood group intracellular transport, no gene assigned.
- Fucosyl galactosylgloboside [cytosol] ⇌ Fucosyl galactosylgloboside [extracellular space]. Fucgalgbside hs transport, no gene assigned.
- Gal-GlcNAc-Gal globoside [cytosol] ⇌ Gal-GlcNAc-Gal globoside [extracellular space]. Galacglcgalgbside hs transport, no gene assigned.
- (Gal)6 (Glc)1 (GlcNAc)3 (LFuc)2 (Cer)1 [extracellular space] ⇌ (Gal)6 (Glc)1 (GlcNAc)3 (LFuc)2 (Cer)1 [cytosol]. Blood group intracellular transport, no gene assigned.
- Gal-Gal-Gal-Gal-Gal-Glc-Cer [cytosol] ⇌ Gal-Gal-Gal-Gal-Gal-Glc-Cer [extracellular space]. Galgalgalthcrm hs transport, no gene assigned.
- Globoside [cytosol] ⇌ Globoside [extracellular space]. Globoside transport, no gene assigned.
- GD1beta [cytosol] ⇌ GD1beta [extracellular space]. Gd1b2 hs transport, no gene assigned.
- GD1c [cytosol] ⇌ GD1c [extracellular space]. Gd1c hs transport, no gene assigned.
- Glycylphenylalanine [extracellular space] + H+ [extracellular space] → Glycylphenylalanine [cytosol] + H+ [cytosol]. Transport of Glycylphenylalanine by the apical PEPT1 amino acid transporters across the brush border cells of the enterocytes of the intestine and renal cells, no gene assigned.
- GQ1balpha [cytosol] ⇌ GQ1balpha [extracellular space]. Gq1balpha hs transport, no gene assigned.
- H+ [extracellular space] + Leucylglycine [extracellular space] → H+ [cytosol] + Leucylglycine [cytosol]. Transport of Leucylglycine by the apical PEPT1 amino acid transporters across the brush border cells of the enterocytes of the intestine and renal cells, no gene assigned.
- H2O + Leucylglycine → Glycine + L-Leucine in the cytosol. Hydrolysis of leucylglycine (EC 3.4.11.1), no gene assigned.
- Monoacylglycerol 2 [extracellular space] ⇌ Monoacylglycerol 2 [cytosol]. Monoacylglycerol 2 transport, no gene assigned.
- 1-alkyl 2-acteylglycerol 3-phosphocholine [extracellular space] ⇌ 1-alkyl 2-acteylglycerol 3-phosphocholine [cytosol]. 1-alkyl 2-acteylglycerol 3-phosphocholine transport, no gene assigned.
- ATP [cytosol] + H2O [cytosol] + Phosphatidylcholine [cytosol] → ADP [cytosol] + H+ [cytosol] + Phosphatidylcholine [extracellular space] + Phosphate [cytosol]. Phosphatidylcholine transporter, no gene assigned.
- H2O + Pantetheine → Cysteamine + (R)-Pantothenate in the extracellular space. (R)-Pantetheine Amidohydrolase (EC 3.5.1.92), no gene assigned.
- Cysteamine + O2 → H+ + Hypotaurine; 2-Aminoethanesulfinic acid in the extracellular space. Cysteamine:Oxygen Oxidoreductase, Extracellular (EC 1.13.11.19), no gene assigned.
- ATP [cytosol] + H2O [cytosol] + 2 Sodium [extracellular space] + (R)-Pantothenate [extracellular space] → ADP [cytosol] + H+ [cytosol] + 2 Sodium [cytosol] + Phosphate [cytosol] + (R)-Pantothenate [cytosol]. Pantothenate sodium symporter  II, no gene assigned.
- H+ [extracellular space] + (R)-Pantothenate [extracellular space] ⇌ H+ [cytosol] + (R)-Pantothenate [cytosol]. Pantothenate reversible transport via proton symport, no gene assigned.
- Sodium [extracellular space] + (R)-Pantothenate [extracellular space] ⇌ Sodium [cytosol] + (R)-Pantothenate [cytosol]. Pantothenate sodium symporter, no gene assigned.
- 2 Sodium [extracellular space] + (R)-Pantothenate [extracellular space] → 2 Sodium [cytosol] + (R)-Pantothenate [cytosol]. Pantothenate sodium symporter  II, no gene assigned.
- ATP [cytosol] + H2O [cytosol] + Sodium [extracellular space] + (R)-Pantothenate [extracellular space] → ADP [cytosol] + H+ [cytosol] + Sodium [cytosol] + Phosphate [cytosol] + (R)-Pantothenate [cytosol]. Pantothenate Sodium Symporter Ii, no gene assigned.
- ATP [cytosol] + H2O [cytosol] + Phosphatidylserine [extracellular space] → ADP [cytosol] + H+ [cytosol] + Phosphate [cytosol] + Phosphatidylserine [cytosol]. Phosphatidylserine flippase, no gene assigned.
- Phosphatidylserine [extracellular space] ⇌ Phosphatidylserine [cytosol]. Phosphatidylserine transport, no gene assigned.
- Sphingosylphosphorylcholine [cytosol] ⇌ Sphingosylphosphorylcholine [extracellular space]. Sphingosylphosphorylcholine transport (diffusion), no gene assigned.
- Triglyceride [extracellular space] ⇌ Triglyceride [cytosol]. Triacylglycerol transport, no gene assigned.
- Cholesterol ester [extracellular space] ⇌ Cholesterol ester [cytosol]. Cholesterol ester transporter, no gene assigned.
- UTP [cytosol] ⇌ UTP [extracellular space]. Facilitated diffusion, no gene assigned.
- ATP [endoplasmic reticulum] + Chsterol c [endoplasmic reticulum] + H2O [endoplasmic reticulum] → ADP [endoplasmic reticulum] + Chsterol c [extracellular space] + H+ [endoplasmic reticulum] + Phosphate [endoplasmic reticulum]. ATP-binding Cassette (ABC) TCDB:3.A.1.204.5, no gene assigned.
- Hydrosulfide [cytosol] ⇌ Hydrosulfide [extracellular space]. Free diffusion, no gene assigned.
- Bilirubin cytosol [extracellular space] + Sodium [extracellular space] → Bilirubin cytosol [cytosol] + Sodium [cytosol]. Resistance-Nodulation-Cell Division (RND) TCDB:2.A.65.1.1, no gene assigned.
- ATP [peroxisome] + H2O [peroxisome] + Taurochenodeoxycholate [peroxisome] → ADP [peroxisome] + H+ [peroxisome] + Phosphate [peroxisome] + Taurochenodeoxycholate [extracellular space]. Vesicular transport, no gene assigned.
- Taurochenodeoxycholate [extracellular space] ⇌ Taurochenodeoxycholate [cytosol]. Bile acid intracellular transport, no gene assigned.
- ATP [cytosol] + H2O [cytosol] + Taurochenodeoxycholate [cytosol] → ADP [cytosol] + H+ [cytosol] + Phosphate [cytosol] + Taurochenodeoxycholate [extracellular space]. ATP-binding Cassette (ABC) TCDB:3.A.1.201.2, no gene assigned.
- 2 Sodium [extracellular space] + Taurochenodeoxycholate [extracellular space] → 2 Sodium [cytosol] + Taurochenodeoxycholate [cytosol]. Glycoside-Pentoside-Hexuronide (GPH):Cation Symporter TCDB:2.A.28.1.1, no gene assigned.
- Deoxyadenosine [extracellular space] + Sodium [extracellular space] → Deoxyadenosine [cytosol] + Sodium [cytosol]. Concentrative Nucleoside Transporter (CNT) TCDB:2.A.41.2.3, no gene assigned.
- Deoxycytidine [extracellular space] + Sodium [extracellular space] → Deoxycytidine [cytosol] + Sodium [cytosol]. Concentrative Nucleoside Transporter (CNT) TCDB:2.A.41.2.3, no gene assigned.
- Deoxyguanosine [extracellular space] + Sodium [extracellular space] → Deoxyguanosine [cytosol] + Sodium [cytosol]. Concentrative Nucleoside Transporter (CNT) TCDB:2.A.41.2.4, no gene assigned.
- ATP [cytosol] ⇌ ATP [extracellular space]. ATP Exporter (ATP-E) TCDB:9.A.6.1.1, no gene assigned.
- Formaldehyde [extracellular space] ⇌ Formaldehyde [cytosol]. Free diffusion, no gene assigned.
- Taurolithocholate [extracellular space] + 2 Sodium [extracellular space] → Taurolithocholate [cytosol] + 2 Sodium [cytosol]. Glycoside-Pentoside-Hexuronide (GPH):Cation Symporter TCDB:2.A.28.1.1, no gene assigned.
- Tauroursodeoxycholate [extracellular space] + 2 Sodium [extracellular space] → Tauroursodeoxycholate [cytosol] + 2 Sodium [cytosol]. Glycoside-Pentoside-Hexuronide (GPH):Cation Symporter TCDB:2.A.28.1.1, no gene assigned.
- Glycoursodeoxycholate [extracellular space] + 2 Sodium [extracellular space] → Glycoursodeoxycholate [cytosol] + 2 Sodium [cytosol]. Glycoside-Pentoside-Hexuronide (GPH):Cation Symporter TCDB:2.A.28.1.1, no gene assigned.
- GM4-pool [cytosol] + ATP [cytosol] + H2O [cytosol] → GM4-pool [extracellular space] + ADP [cytosol] + 2 H+ [cytosol] + Phosphate [cytosol]. ATP-binding Cassette (ABC) TCDB:3.A.1.211.1, no gene assigned.
- Light [extracellular space] → Light [cytosol]. Photon transport, extracellular, no gene assigned.
- 2 Sodium [chloroplast] + Phosphate [chloroplast] → 2 Sodium [cytosol] + Phosphate [cytosol]. Phosphate/Na+ symport, no gene assigned.
- 3 H2O [extracellular space] + Thiamin triphosphate [cytosol] → 3 H2O [cytosol] + Thiamin triphosphate [extracellular space]. Thiamine Triphosphate Transport in via Anion Antiport, no gene assigned.
- Creatinine [extracellular space] ⇌ Creatinine [cytosol]. Transport of Creatinine, no gene assigned.
- L-Cystathionine [extracellular space] ⇌ L-Cystathionine [cytosol]. Transport of Cystine, no gene assigned.
- N,N-Dimethylglycine [extracellular space] ⇌ N,N-Dimethylglycine [cytosol]. Transport of Dimethylglycine, no gene assigned.
- Ethanolamine phosphate [extracellular space] ⇌ Ethanolamine phosphate [cytosol]. Transport of Ethanolamine Phosphate, no gene assigned.
- Isocitrate [extracellular space] ⇌ Isocitrate [cytosol]. Transport of Isocitrate, no gene assigned.
- L 2 Aminoadipate [extracellular space] ⇌ L 2 Aminoadipate [cytosol]. Transport of L-2-Aminoadipate, no gene assigned.
- Nicotinate D-ribonucleotide [extracellular space] ⇌ Nicotinate D-ribonucleotide [cytosol]. Transport of Nicotinate D-Ribonucleotide, no gene assigned.
- Orotidine 5'-phosphate [extracellular space] ⇌ Orotidine 5'-phosphate [cytosol]. Transport of Orotidylic Acid, no gene assigned.
- Phosphocreatine [cytosol] ⇌ Phosphocreatine [extracellular space]. Transport of Creatine Phosphate, Extracellular (Assumed Diffusion), no gene assigned.
- Cis-aconitate(3-); (1Z)-prop-1-ene-1,2,3-tricarboxylat [cytosol] + 3 Sodium [cytosol] ⇌ Cis-aconitate(3-); (1Z)-prop-1-ene-1,2,3-tricarboxylat [extracellular space] + 3 Sodium [extracellular space]. Transport of Cis-Aconitate, Extracellular, no gene assigned.
- N-Benzoylglycine [cytosol] ⇌ N-Benzoylglycine [extracellular space]. Transport of Hippurate (Benzoylglycine), Extracellular, no gene assigned.
- 3 Methylthiopropionate C4H7O2S [cytosol] → 3 Methylthiopropionate C4H7O2S [extracellular space]. Secretion of 3-Methyl-Thio-Propionate, no gene assigned.
- Sodium [cytosol] + Tetradecanoyl carnitine [cytosol] ⇌ Sodium [extracellular space] + Tetradecanoyl carnitine [extracellular space]. Transport of Tetradecanoyl Carnitine, Sodium Symport, no gene assigned.
- 3-Hydroxy-2-methylpropanoate [cytosol] ⇌ 3-Hydroxy-2-methylpropanoate [extracellular space]. Transport of 3-Hydroxy-2-Methylpropanoate, Diffusion, no gene assigned.
- 3-(3-Hydroxy-Phenyl)Propionate Hydroxy Derivative Glucuronide [cytosol] ⇌ 3-(3-Hydroxy-Phenyl)Propionate Hydroxy Derivative Glucuronide [extracellular space]. Transport of 3- (3-Hydroxy-Phenyl)Propionate Hydroxy Derivative Glucuronide into Urine, no gene assigned.
- 3-Hydroxypropanoate [cytosol] ⇌ 3-Hydroxypropanoate [extracellular space]. Transpot of 3-Hydroxypropionate, no gene assigned.
- 3-Ureidoisobutyrate [cytosol] ⇌ 3-Ureidoisobutyrate [extracellular space]. Transport of 3-Ureidoisobutyrate, Diffusion, no gene assigned.
- 5,6-dihydrouracil [cytosol] + Sodium [cytosol] ⇌ 5,6-dihydrouracil [extracellular space] + Sodium [extracellular space]. Transport of 5, 6-Dihydrouracil, Sodium Symport, no gene assigned.
- 5,6-dihydrouracil [cytosol] ⇌ 5,6-dihydrouracil [extracellular space]. Transport of 5, 6-Dihydrouracil, Diffusion, no gene assigned.
- Cholesta-5,7-dien-3beta-ol [cytosol] + ATP [cytosol] + H2O [cytosol] → Cholesta-5,7-dien-3beta-ol [extracellular space] + ADP [cytosol] + H+ [cytosol] + Phosphate [cytosol]. Transport of Cholesta-5, 7-Dien-3Beta-Ol, Active Transport, no gene assigned.
- Cholesta-5,7-dien-3beta-ol [cytosol] ⇌ Cholesta-5,7-dien-3beta-ol [extracellular space]. Transport of Cholesta-5, 7-Dien-3Beta-Ol, Diffusion, no gene assigned.
- D-Arabitol [extracellular space] ⇌ D-Arabitol [cytosol]. D-Arabitol Transport via Diffusion, no gene assigned.
- N-Acetyl-L-glutamate [cytosol] ⇌ N-Acetyl-L-glutamate [extracellular space]. Transport of N-Acetyl-L-Glutamate, Diffusion, no gene assigned.
- Acetyl-Glycine [cytosol] ⇌ Acetyl-Glycine [extracellular space]. Extracellular Transport of Acetyl-Glycine, no gene assigned.
- Acetyl-L-Lysine [mitochondrion] ⇌ Acetyl-L-Lysine [cytosol]. Intracellular Transport of Acetyl-Lysine, no gene assigned.
- Acetyl-L-Lysine [cytosol] ⇌ Acetyl-L-Lysine [extracellular space]. Transport of Acetyl-Lysine, Extracellular, no gene assigned.
- N2-Acetyl-L-ornithine [cytosol] ⇌ N2-Acetyl-L-ornithine [extracellular space]. Diffusion of N(2)-Acetyl-L-Ornithine, no gene assigned.
- (S)-2-Aminobutanoate [cytosol] ⇌ (S)-2-Aminobutanoate [extracellular space]. (S)-2-Aminobutanoate, no gene assigned.
- ATP [cytosol] + Deoxycholate [cytosol] + H2O [cytosol] → ADP [cytosol] + Deoxycholate [extracellular space] + H+ [cytosol] + Phosphate [cytosol]. Transport of Deoxycholate, no gene assigned.
- 13(S)-HPODE(1-) [cytosol] + ATP [cytosol] + H2O [cytosol] → 13(S)-HPODE(1-) [extracellular space] + ADP [cytosol] + H+ [cytosol] + Phosphate [cytosol]. Transport of 13(S)-HPODE, Active, no gene assigned.
- 13(S)-HPODE(1-) [cytosol] ⇌ 13(S)-HPODE(1-) [extracellular space]. Transport of 13(S)-HPODE, Diffusion, no gene assigned.
- Lipoxin A4(1-) [cytosol] + H+ [cytosol] ⇌ Lipoxin A4(1-) [extracellular space] + H+ [extracellular space]. Transport of Lipoxin A4, Proton Symport, no gene assigned.
- Lipoxin B4(1-) [cytosol] + H+ [cytosol] ⇌ Lipoxin B4(1-) [extracellular space] + H+ [extracellular space]. Transport of Lipoxin B4, Proton Symport, no gene assigned.
- Anandamide [cytosol] ⇌ Anandamide [extracellular space]. Transport of Anandamide, Diffusion, no gene assigned.
- 12(13)-EpOME [cytosol] + ATP [cytosol] + H2O [cytosol] → 12(13)-EpOME [extracellular space] + ADP [cytosol] + H+ [cytosol] + Phosphate [cytosol]. Transport of 12 (13)-Epome, FATP, no gene assigned.
- 6-oxo-prostaglandin F1alpha [endoplasmic reticulum] ⇌ 6-oxo-prostaglandin F1alpha [cytosol]. Transport of 6-Oxo-Prostaglandin F1Alpha, Intracellular, no gene assigned.
- N-acetyl-L-asparagine [cytosol] ⇌ N-acetyl-L-asparagine [extracellular space]. Transport of N-Acetyl-L-Asparagine, no gene assigned.
- Leukotriene B5 [cytosol] + ATP [cytosol] + H2O [cytosol] → Leukotriene B5 [extracellular space] + ADP [cytosol] + H+ [cytosol] + Phosphate [cytosol]. Transport of Leukotriene B5, Active Transport, no gene assigned.
- ATP [cytosol] + Dodecanedioic Acid [cytosol] + H2O [cytosol] → ADP [cytosol] + Dodecanedioic Acid [extracellular space] + H+ [cytosol] + Phosphate [cytosol]. Transport of Dodecanedioic Acid by FATP, no gene assigned.
- N-Formimidoyl-L-glutamate [cytosol] ⇌ N-Formimidoyl-L-glutamate [extracellular space]. Transport of N-Formimidoyl-L-Glutamate, no gene assigned.
- Galactitol [cytosol] ⇌ Galactitol [extracellular space]. Transport of Galactitol, no gene assigned.
- Glycerol 2-phosphate [cytosol] + 2 H+ [cytosol] ⇌ Glycerol 2-phosphate [extracellular space] + 2 H+ [extracellular space]. Transport of Glycerol-2-Phosphate, no gene assigned.
- ATP [cytosol] + H2O [cytosol] + Hexadecanediocacid [cytosol] → ADP [cytosol] + H+ [cytosol] + Hexadecanediocacid [extracellular space] + Phosphate [cytosol]. Transport of Hexadecanediocacid by FATP, no gene assigned.
- Homocitrulline [cytosol] ⇌ Homocitrulline [extracellular space]. Transport of Homocitrulline, no gene assigned.
- Hexanoyl-CoA (n-C6:0CoA) [cytosol] ⇌ Hexanoyl-CoA (n-C6:0CoA) [extracellular space]. Transport of Hexanoate, Cytosol, no gene assigned.
- Indole 3 acetate [cytosol] ⇌ Indole 3 acetate [extracellular space]. Transport of Indole-3-Acetate, no gene assigned.
- ATP [cytosol] + H2O [cytosol] + 5alpha-Cholest-7-en-3beta-ol [cytosol] → ADP [cytosol] + H+ [cytosol] + 5alpha-Cholest-7-en-3beta-ol [extracellular space] + Phosphate [cytosol]. Transport of Lathosterol, Energy Dependant, no gene assigned.
- 5alpha-Cholest-7-en-3beta-ol [cytosol] ⇌ 5alpha-Cholest-7-en-3beta-ol [extracellular space]. Transport of Lathosterol, Diffusion, no gene assigned.
- R Mevalonate [cytosol] ⇌ R Mevalonate [extracellular space]. Transport of (R)-Mevalonate, no gene assigned.
- N-Acetyl-L-aspartate [cytosol] + 3 Sodium [cytosol] ⇌ N-Acetyl-L-aspartate [extracellular space] + 3 Sodium [extracellular space]. Transport of N-Acetyl-L-Aspartate, no gene assigned.
- N-(omega)-Hydroxyarginine [cytosol] ⇌ N-(omega)-Hydroxyarginine [extracellular space]. Transport of N- (Omega)-Hydroxyarginine, Diffusion, no gene assigned.
- Procollagen 5-hydroxy-L-lysine [cytosol] ⇌ Procollagen 5-hydroxy-L-lysine [extracellular space]. Transport of Erythro-5-Hydroxy-L-Lysinium, Diffusion, no gene assigned.
- O-Phospho-L-serine [cytosol] ⇌ O-Phospho-L-serine [extracellular space]. Transport of O-Phospho-L-Serine, Diffusion, no gene assigned.
- L Saccharopine [cytosol] ⇌ L Saccharopine [extracellular space]. Transport of L-Saccharopinate, Extracellular, no gene assigned.
- Sebacicacid [cytosol] ⇌ Sebacicacid [extracellular space]. Transport of Sebacic Acid by Diffusion, no gene assigned.
- Suberic acid [cytosol] ⇌ Suberic acid [extracellular space]. Transport of Suberic Acid by Diffusion, no gene assigned.
- ATP [cytosol] + H2O [cytosol] + Cia-5,8, Tetradecadienoic Acid [cytosol] → ADP [cytosol] + H+ [cytosol] + Phosphate [cytosol] + Cia-5,8, Tetradecadienoic Acid [extracellular space]. Transport of Cis-5, 8-Tetradecadienoic Acid, Active Transport, no gene assigned.
- ATP [cytosol] + H2O [cytosol] + Thromboxane B2 cytosol [cytosol] → ADP [cytosol] + H+ [cytosol] + Phosphate [cytosol] + Thromboxane B2 cytosol [extracellular space]. Transport of Thromboxane B2, no gene assigned.
- Urocanate [cytosol] ⇌ Urocanate [extracellular space]. Transport of Urocanate, no gene assigned.
- Acetyl Isoleucine (Chemspider Id: 9964364) [cytosol] ⇌ Acetyl Isoleucine (Chemspider Id: 9964364) [extracellular space]. Transport of Acetyl Isoleucine, Extracellular, no gene assigned.
- N-Acetylleucine [cytosol] ⇌ N-Acetylleucine [extracellular space]. Transport of Acetyl Leucine, Extracellular, no gene assigned.
- Acetylhomoserine [cytosol] ⇌ Acetylhomoserine [extracellular space]. Transport of Acetyl Homoserine, Extracellular, no gene assigned.
- ATP [cytosol] + Estriol c [cytosol] + H2O [cytosol] → ADP [cytosol] + Estriol c [extracellular space] + H+ [cytosol] + Phosphate [cytosol]. Transport of Estriol, no gene assigned.
- Phenylacetylglycine [cytosol] → Phenylacetylglycine [extracellular space]. Secretion of Phenylacetylglycine, no gene assigned.
- P-Cresol Sulfate [cytosol] → P-Cresol Sulfate [extracellular space]. Secretion of P-Cresol Sulfate, no gene assigned.
- 16alpha-Hydroxyestrone [cytosol] ⇌ 16alpha-Hydroxyestrone [extracellular space]. Transport of 16Alpha-Hydroxyestrone, no gene assigned.
- 6,7-Dihydrobiopterin [cytosol] ⇌ 6,7-Dihydrobiopterin [extracellular space]. Transport of 6,7-Dihydrobiopterin, no gene assigned.
- Alanyl-Arginyl-Cysteine [extracellular space] + H+ [extracellular space] ⇌ Alanyl-Arginyl-Cysteine [cytosol] + H+ [cytosol]. Transport of AlaArgCys, Extracellular, no gene assigned.
- Alanyl-Arginyl-Glycine [extracellular space] + H+ [extracellular space] ⇌ Alanyl-Arginyl-Glycine [cytosol] + H+ [cytosol]. Transport of AlaArgGly, Extracellular, no gene assigned.
- Alanyl-Asparaginyl-Leucine [extracellular space] + H+ [extracellular space] ⇌ Alanyl-Asparaginyl-Leucine [cytosol] + H+ [cytosol]. Transport of AlaAsnLeu, Extracellular, no gene assigned.
- Alanyl-Glycyl-Lysine [extracellular space] + H+ [extracellular space] ⇌ Alanyl-Glycyl-Lysine [cytosol] + H+ [cytosol]. Transport of AlaGlyLys, Extracellular, no gene assigned.
- Alanyl-Histidyl-Alanine [extracellular space] + H+ [extracellular space] ⇌ Alanyl-Histidyl-Alanine [cytosol] + H+ [cytosol]. Transport of AlaHisAla, Extracellular, no gene assigned.
- Arginyl-Alanyl-Alanine [extracellular space] + H+ [extracellular space] ⇌ Arginyl-Alanyl-Alanine [cytosol] + H+ [cytosol]. Transport of ArgAlaAla, Extracellular, no gene assigned.
- Arginyl-Alanyl-Threonine [extracellular space] + H+ [extracellular space] ⇌ Arginyl-Alanyl-Threonine [cytosol] + H+ [cytosol]. Transport of ArgAlaThr, Extracellular, no gene assigned.
- Arginyl-Arginine [extracellular space] + H+ [extracellular space] ⇌ Arginyl-Arginine [cytosol] + H+ [cytosol]. Transport of ArgArg, Extracellular, no gene assigned.
- Arginyl-Arginyl-Lysine [extracellular space] + H+ [extracellular space] ⇌ Arginyl-Arginyl-Lysine [cytosol] + H+ [cytosol]. Transport of ArgArgLys, Extracellular, no gene assigned.
- Arginyl-Cystinyl-Serine [extracellular space] + H+ [extracellular space] ⇌ Arginyl-Cystinyl-Serine [cytosol] + H+ [cytosol]. Transport of ArgCysSer, Extracellular, no gene assigned.
- Arginyl-Glutamyl-Proline [extracellular space] + H+ [extracellular space] ⇌ Arginyl-Glutamyl-Proline [cytosol] + H+ [cytosol]. Transport of ArgGluPro, Extracellular, no gene assigned.
- Arginyl-Phenylalanine-Arginine [extracellular space] + H+ [extracellular space] ⇌ Arginyl-Phenylalanine-Arginine [cytosol] + H+ [cytosol]. Transport of ArgPheArg, Extracellular, no gene assigned.
- Arginyl-Prolyl-Threonine [extracellular space] + H+ [extracellular space] ⇌ Arginyl-Prolyl-Threonine [cytosol] + H+ [cytosol]. Transport of ArgProThr, Extracellular, no gene assigned.
- Argtyrval [extracellular space] + H+ [extracellular space] ⇌ Argtyrval [cytosol] + H+ [cytosol]. Transport of ArgtyrVal, Extracellular, no gene assigned.
- Arginyl-Valyl-Tryptophan [extracellular space] + H+ [extracellular space] ⇌ Arginyl-Valyl-Tryptophan [cytosol] + H+ [cytosol]. Transport of ArgValTrp, Extracellular, no gene assigned.
- Asparaginyl-Cysteinyl-Cysteine [extracellular space] + H+ [extracellular space] ⇌ Asparaginyl-Cysteinyl-Cysteine [cytosol] + H+ [cytosol]. Transport of AsnCysCys, Extracellular, no gene assigned.
- Asparaginyl-Phenylalanyl-Cysteine [extracellular space] + H+ [extracellular space] ⇌ Asparaginyl-Phenylalanyl-Cysteine [cytosol] + H+ [cytosol]. Transport of AsnPheCys, Extracellular, no gene assigned.
- Asparaginyl-Tyrosyl-Phenylalanine [extracellular space] + H+ [extracellular space] ⇌ Asparaginyl-Tyrosyl-Phenylalanine [cytosol] + H+ [cytosol]. Transport of AsntyrPhe, Extracellular, no gene assigned.
- Aspartyl-Histidyl-Cysteine [extracellular space] + H+ [extracellular space] ⇌ Aspartyl-Histidyl-Cysteine [cytosol] + H+ [cytosol]. Transport of AspHisCys, Extracellular, no gene assigned.
- Aspartyl-Valyl-Asparagine [extracellular space] + H+ [extracellular space] ⇌ Aspartyl-Valyl-Asparagine [cytosol] + H+ [cytosol]. Transport of AspValAsn, Extracellular, no gene assigned.
- Cystyl-Aspartyl-Phenylalanine [extracellular space] + H+ [extracellular space] ⇌ Cystyl-Aspartyl-Phenylalanine [cytosol] + H+ [cytosol]. Transport of CysAspPhe, Extracellular, no gene assigned.
- Cystyl-Cysteine [extracellular space] + H+ [extracellular space] ⇌ Cystyl-Cysteine [cytosol] + H+ [cytosol]. Transport of CysCys, Extracellular, no gene assigned.
- Cystyl-Glutamyl-Histidine [extracellular space] + H+ [extracellular space] ⇌ Cystyl-Glutamyl-Histidine [cytosol] + H+ [cytosol]. Transport of CysGluHis, Extracellular, no gene assigned.
- Cystyl-Glutamyl-Tryptophan [extracellular space] + H+ [extracellular space] ⇌ Cystyl-Glutamyl-Tryptophan [cytosol] + H+ [cytosol]. Transport of CysGluTrp, Extracellular, no gene assigned.
- Glutaminyl-Histidyl-Lysine [extracellular space] + H+ [extracellular space] ⇌ Glutaminyl-Histidyl-Lysine [cytosol] + H+ [cytosol]. Transport of GlnHisLys, Extracellular, no gene assigned.
- Glutaminyl-Tryptophanyl-Glutamate [extracellular space] + H+ [extracellular space] ⇌ Glutaminyl-Tryptophanyl-Glutamate [cytosol] + H+ [cytosol]. Transport of GlnTrpGlu, Extracellular, no gene assigned.
- Glutamyl-Glutamate [extracellular space] + H+ [extracellular space] ⇌ Glutamyl-Glutamate [cytosol] + H+ [cytosol]. Transport of GluGlu, Extracellular, no gene assigned.
- Glutamyl-Isoleucyl-Lysine [extracellular space] + H+ [extracellular space] ⇌ Glutamyl-Isoleucyl-Lysine [cytosol] + H+ [cytosol]. Transport of GluIleLys, Extracellular, no gene assigned.
- Glutamyl-Methionine [extracellular space] + H+ [extracellular space] ⇌ Glutamyl-Methionine [cytosol] + H+ [cytosol]. Transport of GluMet, Extracellular, no gene assigned.
- Glutamyl-Methioninyl-Histidine [extracellular space] + H+ [extracellular space] ⇌ Glutamyl-Methioninyl-Histidine [cytosol] + H+ [cytosol]. Transport of GluMetHis, Extracellular, no gene assigned.
- Glutamyl-Threonine [extracellular space] + H+ [extracellular space] ⇌ Glutamyl-Threonine [cytosol] + H+ [cytosol]. Transport of GluThr, Extracellular, no gene assigned.
- Glycyl-Histidyl-Lysine [extracellular space] + H+ [extracellular space] ⇌ Glycyl-Histidyl-Lysine [cytosol] + H+ [cytosol]. Transport of GlyHisLys, Extracellular, no gene assigned.
- H+ [extracellular space] + Histidyl-Arginyl-Cysteine [extracellular space] ⇌ H+ [cytosol] + Histidyl-Arginyl-Cysteine [cytosol]. Transport of HisArgCys, Extracellular, no gene assigned.
- H+ [extracellular space] + Histidyl-Cystyl-Cysteine [extracellular space] ⇌ H+ [cytosol] + Histidyl-Cystyl-Cysteine [cytosol]. Transport of HisCysCys, Extracellular, no gene assigned.
- H+ [extracellular space] + Histidyl-Glutaminyl-Alanine [extracellular space] ⇌ H+ [cytosol] + Histidyl-Glutaminyl-Alanine [cytosol]. Transport of HisGlnAla, Extracellular, no gene assigned.
- H+ [extracellular space] + Histidyl-Glutamate [extracellular space] ⇌ H+ [cytosol] + Histidyl-Glutamate [cytosol]. Transport of HisGlu, Extracellular, no gene assigned.
- H+ [extracellular space] + Histidyl-Glutamyl-Glutamine [extracellular space] ⇌ H+ [cytosol] + Histidyl-Glutamyl-Glutamine [cytosol]. Transport of HisGluGln, Extracellular, no gene assigned.
- H+ [extracellular space] + Histidyl-Lysyl-Lysine [extracellular space] ⇌ H+ [cytosol] + Histidyl-Lysyl-Lysine [cytosol]. Transport of HisGlyLys, Extracellular, no gene assigned.
- H+ [extracellular space] + Histidyl-Histidyl-Lysine [extracellular space] ⇌ H+ [cytosol] + Histidyl-Histidyl-Lysine [cytosol]. Transport of HisHisLys, Extracellular, no gene assigned.
- H+ [extracellular space] + Histidyl-Lysyl-Alanine [extracellular space] ⇌ H+ [cytosol] + Histidyl-Lysyl-Alanine [cytosol]. Transport of HisLysAla, Extracellular, no gene assigned.
- H+ [extracellular space] + Histidyl-Methionine [extracellular space] ⇌ H+ [cytosol] + Histidyl-Methionine [cytosol]. Transport of HisMet, Extracellular, no gene assigned.
- H+ [extracellular space] + Isoleucyl-Arginyl-Isoleucine [extracellular space] ⇌ H+ [cytosol] + Isoleucyl-Arginyl-Isoleucine [cytosol]. Transport of IleArgIle, Extracellular, no gene assigned.
- H+ [extracellular space] + Isoleucyl-Asparaginyl-Histidine [extracellular space] ⇌ H+ [cytosol] + Isoleucyl-Asparaginyl-Histidine [cytosol]. Transport of IleAsnHis, Extracellular, no gene assigned.

Subsystem: Transport, extracellular